A KEGG organism pathway
Organism: Xanthomonas citri pv. citri MN11 (Prokaryotes > Bacteria > other Gammaproteobacteria > Xanthomonas)
Derived from the reference map by orthology, which does not show that the pathway is active here.

Genes:
J163_00244: Ku protein, prokaryotic [K10979]
J163_02571: ATP-dependent DNA ligase LigD phosphoesterase module/ATP-dependent DNA ligase LigD polymerase module [K01971; EC 6.5.1.1]

This pathway is Non-homologous end-joining - Xanthomonas citri pv. citri MN11.
KEGG pathway xcr03450
Class: Genetic Information Processing > Replication and repair

Nonhomologous end joining (NHEJ) eliminates DNA double-strand breaks (DSBs) by direct ligation. NHEJ involves binding of the KU heterodimer to double-stranded DNA ends, recruitment of DNA-PKcs (MRX complex in yeast), processing of ends, and recruitment of the DNA ligase IV (LIG4)-XRCC4 complex, which brings about ligation. A recent study shows that bacteria accomplish NHEJ using just two proteins (Ku and DNA ligase), whereas eukaryotes require many factors. NHEJ repairs DSBs at all stages of the cell cycle, bringing about the ligation of two DNA DSBs without the need for sequence homology, and so is error-prone.
